Thiamine metabolism in Streptococcus mutans
Subsystem of 1309.331 (emmamglass/Bacterial_Pathogens_GENRE_Database), a genome-scale metabolic model of Streptococcus mutans. It holds 3 reactions and 3 genes.
The model file names no subsystems; reactions are grouped by the subsystem or pathway that their identifiers have in BiGG, VMH, KEGG or MetaCyc, so a group may be only a fragment of its pathway.
Identifiers like smu:SMU_353 are KEGG genes, often of other species, which seem to stand in for this genome's matching genes.

- Thiamin + ATP ⇌ TPP + AMP + H+ in the cytosol. Thiamine Pyrophosphokinase (EC 2.7.6.2), encoded by smu:SMU_353.
- H2O + TPP ⇌ Phosphate + H+ + Thiamine phosphate in the cytosol. Thiamin Diphosphate Phosphohydrolase (EC 3.6.1.15), encoded by psuu:Psuf_007680 or smu:SMU_351.
- Thiamine phosphate + H2O → Phosphate + H+ + Thiamin in the cytosol. Rxnqt-4191.D (EC 3.1.3.-, 3.1.3.100, 3.1.3.2), encoded by psuu:Psuf_007680 or smu:SMU_351.